One subsystem of AOryzifermentans (Anna-cell/mimeco), a genome-scale metabolic model of an organism or community that the file does not name: 26 reactions and 5 genes.

- NAD + Glycerol ⇌ H+ + NADH + D-Glyceraldehyde in the cytosol. Glycerol:NAD+ oxidoreductase (EC 1.1.1.1), encoded by WP_063353251.1 or WP_063354032.1 or WP_089178726.1 or WP_089179076.1. KEGG R01036; MetaNetX MNXR95709.
- NADP + Glycerol ⇌ H+ + NADPH + D-Glyceraldehyde in the cytosol. Glycerol:NADP+ oxidoreductase (EC 1.1.1.2), encoded by WP_089178726.1 or WP_089179168.1. KEGG R01041; MetaNetX MNXR95711.
- NADP + Xylitol ⇌ H+ + NADPH + Xylose in the cytosol. Xylitol:NADP+ oxidoreductase (EC 1.1.1.21, 1.1.1.139), encoded by WP_089178726.1. KEGG R01431; MetaNetX MNXR105261.
- NAD + L-Lyxitol ⇌ H+ + NADH + L-Arabinose in the cytosol. L-Arabitol:NAD+ 1-oxidoreductase (EC 1.1.1.21, 1.1.1.139), encoded by WP_089178726.1. KEGG R01758; MetaNetX MNXR107157.
- NADP + L-Lyxitol ⇌ H+ + NADPH + L-Arabinose in the cytosol. L-Arabitol:NADP+ 1-oxidoreductase (EC 1.1.1.21, 1.1.1.139), encoded by WP_089178726.1. KEGG R01759; MetaNetX MNXR107158.
- NADP + Sorbitol ⇌ H+ + D-Glucose + NADPH in the cytosol. D-Glucitol:NADP+ 1-oxidoreductase (EC 1.1.1.21, 1.1.1.139), encoded by WP_089178726.1.
- NADP + 1,2-Propanediol ⇌ H+ + NADPH + Lactaldehyde in the cytosol. Propane-1,2-diol:NAD+ 1-oxidoreductase (EC 1.1.1.55), encoded by WP_089178726.1 or WP_089179168.1. KEGG R02259, R02577; MetaNetX MNXR107414.
- NAD + Lactaldehyde ⇌ H+ + NADH + 2-Oxopropanal in the cytosol. Lactaldehyde:NAD+ 1-oxidoreductase (EC 1.1.1.21, 1.1.1.139), encoded by WP_089178726.1. KEGG R02531, R10715; MetaNetX MNXR95715.
- NAD + D-Lactaldehyde ⇌ H+ + NADH + 2-Oxopropanal in the cytosol. (R)-Lactaldehyde:NAD+ oxidoreductase (EC 1.1.1.21, 1.1.1.139), encoded by WP_089178726.1. KEGG R02527; MetaNetX MNXR101008.
- NAD + L-Lactaldehyde ⇌ H+ + NADH + 2-Oxopropanal in the cytosol. Lactaldehyde:NAD+ 1-oxidoreductase (EC 1.1.1.21, 1.1.1.139), encoded by WP_089178726.1.
- NAD + Alditol ⇌ H+ + NADH + Aldose in the cytosol. Alditol:NAD+ 1-oxidoreductase (EC 1.1.1.21, 1.1.1.139), encoded by WP_089178726.1. KEGG R02819; MetaNetX MNXR107749.
- NADP + Alditol ⇌ H+ + NADPH + Aldose in the cytosol. Alditol:NADP+ 1-oxidoreductase (EC 1.1.1.21, 1.1.1.139), encoded by WP_089178726.1. KEGG R02820; MetaNetX MNXR107750.
- H+ + NADH + Galactose ⇌ NAD + Dulcose in the cytosol. galactitol:NAD+ 1-oxidoreductase (EC 1.1.1.21, 1.1.1.139), encoded by WP_089178726.1. KEGG R01093; MetaNetX MNXR106821.
- H+ + NADPH + Galactose ⇌ NADP + Dulcose in the cytosol. galactitol:NADP+ 1-oxidoreductase (EC 1.1.1.21, 1.1.1.139), encoded by WP_089178726.1. KEGG R01095; MetaNetX MNXR100003.
- H+ + NADH + beta D-Galactose ⇌ NAD + Dulcose in the cytosol. galactitol:NAD+ 1-oxidoreductase (EC 1.1.1.21, 1.1.1.139), encoded by WP_089178726.1.
- H+ + NADH + alpha-D-Galactose ⇌ NAD + Dulcose in the cytosol. galactitol:NAD+ 1-oxidoreductase (EC 1.1.1.21, 1.1.1.139), encoded by WP_089178726.1.
- H+ + NADPH + beta D-Galactose ⇌ NADP + Dulcose in the cytosol. galactitol:NADP+ 1-oxidoreductase (EC 1.1.1.21, 1.1.1.139), encoded by WP_089178726.1.
- H+ + NADPH + alpha-D-Galactose ⇌ NADP + Dulcose in the cytosol. galactitol:NADP+ 1-oxidoreductase (EC 1.1.1.21, 1.1.1.139), encoded by WP_089178726.1.
- NADP + Xylitol ⇌ H+ + NADPH + alpha-D-Xylose in the cytosol. xylitol:NADP+ oxidoreductase (EC 1.1.1.21, 1.1.1.139), encoded by WP_089178726.1.
- NADP + Xylitol ⇌ H+ + NADPH + beta-D-Xylose in the cytosol. xylitol:NADP+ oxidoreductase (EC 1.1.1.21, 1.1.1.139), encoded by WP_089178726.1.
- NAD + L-Lyxitol ⇌ H+ + NADH + beta-L-Arabinose in the cytosol. L-Arabitol:NAD+ 1-oxidoreductase (EC 1.1.1.21, 1.1.1.139), encoded by WP_089178726.1.
- NADP + L-Lyxitol ⇌ H+ + NADPH + beta-L-Arabinose in the cytosol. L-Arabitol:NADP+ 1-oxidoreductase (EC 1.1.1.21, 1.1.1.139), encoded by WP_089178726.1.
- NAD + L-Lyxitol ⇌ H+ + NADH + alpha-L-Arabinose in the cytosol. L-Arabitol:NAD+ 1-oxidoreductase (EC 1.1.1.21, 1.1.1.139), encoded by WP_089178726.1.
- NADP + L-Lyxitol ⇌ H+ + NADPH + alpha-L-Arabinose in the cytosol. L-Arabitol:NADP+ 1-oxidoreductase (EC 1.1.1.21, 1.1.1.139), encoded by WP_089178726.1.
- NADP + (2S)-propane-1,2-diol ⇌ H+ + NADPH + L-Lactaldehyde in the cytosol. Propane-1,2-diol:NAD+ 1-oxidoreductase (EC 1.1.1.55), encoded by WP_089178726.1 or WP_089179168.1.
- NADP + (R)-1,2-Propanediol ⇌ H+ + NADPH + D-Lactaldehyde in the cytosol. Propane-1,2-diol:NAD+ 1-oxidoreductase (EC 1.1.1.21, 1.1.1.139), encoded by WP_089178726.1.

Subsystem: methylglyoxal degradation III